YL31 (AGStecher/OMM12-Resource): kojibiose degradation
Organism: Flavonifractor plautii
3 reactions and 1 gene.

1. 2-alpha-D-glucosyl-D-glucose:phosphate beta-D-glucosyltransferase, EC 2.4.1.230
   Phosphate + 2-alpha-D-Glucosyl-D-glucose → D-Glucose + beta-D-Glucose 1-phosphate  (cytosol)
   Genes: QQR05500_1

2. 2-alpha-D-glucosyl-D-glucose:phosphate beta-D-glucosyltransferase, EC 2.4.1.230
   Phosphate + 2-alpha-D-Glucosyl-D-glucose → beta-D-Glucose 1-phosphate + beta-D-Glucose  (cytosol)
   Genes: QQR05500_1

3. 2-alpha-D-glucosyl-D-glucose:phosphate beta-D-glucosyltransferase, EC 2.4.1.230
   Phosphate + 2-alpha-D-Glucosyl-D-glucose → beta-D-Glucose 1-phosphate + ALPHA-D-GLUCOSE  (cytosol)
   Genes: QQR05500_1